One subsystem of 1323.0 (lanl/friendlyNets), a genome-scale metabolic model of Faecalicoccus pleomorphus: 3 reactions.
The model file names no subsystems; reactions are grouped by the subsystem or pathway that their identifiers have in BiGG, VMH, KEGG or MetaCyc, so a group may be only a fragment of its pathway.

- NADPH + O2 + H+ + 3-Octaprenyl-4-hydroxybenzoate -> 3,4-dihydroxy-5-all-trans-octaprenylbenzoate + H2O + NADP in the cytosol. RXN-9277 (EC 1.14.13.-), no gene assigned.
- S-Adenosyl-L-methionine + 3,4-dihydroxy-5-all-trans-octaprenylbenzoate -> S-Adenosyl-homocysteine + H+ + 3-(3,7,11,15,19,23-octamethyltetracosa-2,6,10,14,18,22-hexaenyl) -4-hydroxy-5-methoxy-benzoic acid in the cytosol. 3-octaprenyl-4,5-dihydroxybenzoate methyltransferase (EC 2.1.1.114), no gene assigned.
- 3-(3,7,11,15,19,23-octamethyltetracosa-2,6,10,14,18,22-hexaenyl) -4-hydroxy-5-methoxy-benzoic acid + H+ -> CO2 + 2-Octaprenyl-6-methoxyphenol in the cytosol. RXN-9283 (EC 4.1.1.-), no gene assigned.

Subsystem: ubiquinol-8 biosynthesis (eukaryotic)